One subsystem of Path2Models BMID000000142688, a genome-scale metabolic model of Tepidanaerobacter acetatoxydans (strain DSM 21804 / JCM 16047 / Re1): 1 reaction and 1 gene.
The model assigns no subsystems; reactions are grouped by the KEGG pathway of their KEGG reaction, so a group may be only a fragment of its pathway. Arrows are two-way because the pipeline did not curate directions.

1. delta2-isopentenyl-diphosphate:tRNA isopentenyltransferase, EC 2.5.1.75, 2.5.1.8
   Dimethylallyl diphosphate + polynucleotide <=> diphosphate(3-) + tRNA containing 6-isopentenyladenosine  (intracellular)
   Genes: TEPIRE1_14970

Subsystem: Zeatin biosynthesis